Pathway: Histidine metabolism - Arthrobacter sp. U41
KEGG pathway aru00340
Organism: Arthrobacter sp. U41 (Prokaryotes > Bacteria > Actinomycetota > Arthrobacter)
Derived from the reference map by orthology, which does not show that the pathway is active here.
Class: Metabolism > Amino acid metabolism

## Histidine biosynthesis, PRPP => histidine (module M00026, complete in this genome)
1) 5-Phospho-alpha-D-ribose 1-diphosphate <=> 1-(5-Phospho-D-ribosyl)-ATP. 1-(5-Phospho-D-ribosyl)-ATP + Diphosphate <=> ATP + 5-Phospho-alpha-D-ribose 1-diphosphate (R01071, EC 2.4.2.17). Catalysed by ATP phosphoribosyltransferase: ASPU41_13730.
2) 1-(5-Phospho-D-ribosyl)-ATP => Phosphoribosyl-AMP. 1-(5-Phospho-D-ribosyl)-ATP + H2O <=> Phosphoribosyl-AMP + Diphosphate (R04035, EC 3.6.1.31). Catalysed by phosphoribosyl-ATP pyrophosphohydrolase: ASPU41_13725.
3) Phosphoribosyl-AMP => 5-(5-Phospho-D-ribosylaminoformimino)-1-(5-phosphoribosyl)-imidazole-4-carboxamide. Phosphoribosyl-AMP + H2O <=> 5-(5-Phospho-D-ribosylaminoformimino)-1-(5-phosphoribosyl)-imidazole-4-carboxamide (R04037, EC 3.5.4.19). Catalysed by phosphoribosyl-AMP cyclohydrolase: ASPU41_13745.
4) 5-(5-Phospho-D-ribosylaminoformimino)-1-(5-phosphoribosyl)-imidazole-4-carboxamide <=> N-(5'-Phospho-D-1'-ribulosylformimino)-5-amino-1-(5''-phospho-D-ribosyl)-4-imidazolecarboxamide (R04640, EC 5.3.1.16). Catalysed by phosphoribosyl isomerase A: ASPU41_12600.
5) N-(5'-Phospho-D-1'-ribulosylformimino)-5-amino-1-(5''-phospho-D-ribosyl)-4-imidazolecarboxamide => D-erythro-1-(Imidazol-4-yl)glycerol 3-phosphate. N-(5'-Phospho-D-1'-ribulosylformimino)-5-amino-1-(5''-phospho-D-ribosyl)-4-imidazolecarboxamide + L-Glutamine <=> D-erythro-1-(Imidazol-4-yl)glycerol 3-phosphate + 1-(5'-Phosphoribosyl)-5-amino-4-imidazolecarboxamide + L-Glutamate (R04558, EC 4.3.2.10). Catalysed by imidazole glycerol-phosphate synthase subunit HisF: ASPU41_13735; imidazole glycerol-phosphate synthase subunit HisH: ASPU41_12595.
6) D-erythro-1-(Imidazol-4-yl)glycerol 3-phosphate => 3-(Imidazol-4-yl)-2-oxopropyl phosphate. D-erythro-1-(Imidazol-4-yl)glycerol 3-phosphate <=> 3-(Imidazol-4-yl)-2-oxopropyl phosphate + H2O (R03457, EC 4.2.1.19). Catalysed by imidazoleglycerol-phosphate dehydratase: ASPU41_12590.
7) 3-(Imidazol-4-yl)-2-oxopropyl phosphate <=> L-Histidinol phosphate. L-Histidinol phosphate + 2-Oxoglutarate <=> 3-(Imidazol-4-yl)-2-oxopropyl phosphate + L-Glutamate (R03243, EC 2.6.1.9). Catalysed by histidinol-phosphate aminotransferase: ASPU41_05125, ASPU41_10320, ASPU41_12585.
8) L-Histidinol phosphate => L-Histidinol. L-Histidinol phosphate + H2O <=> L-Histidinol + Orthophosphate (R03013, EC 3.1.3.15). Catalysed by histidinol-phosphatase: ASPU41_19245, ASPU41_20495.
9) L-Histidinol => L-Histidinal. L-Histidinol + NAD+ <=> L-Histidinal + NADH + H+ (R03012, EC 1.1.1.23). Catalysed by histidinol dehydrogenase: ASPU41_13235.
10) L-Histidinal => L-Histidine. L-Histidinal + H2O + NAD+ <=> L-Histidine + NADH + H+ (R01163, EC 1.1.1.23). Catalysed by histidinol dehydrogenase: ASPU41_13235.

## Histidine degradation, histidine => N-formiminoglutamate => glutamate (module M00045, complete in this genome)
1) L-Histidine => Urocanate. L-Histidine <=> Urocanate + Ammonia (R01168, EC 4.3.1.3). Catalysed by histidine ammonia-lyase: ASPU41_07560.
2) Urocanate => 4-Imidazolone-5-propanoate. 4-Imidazolone-5-propanoate <=> Urocanate + H2O (R02914, EC 4.2.1.49). Catalysed by urocanate hydratase: ASPU41_07555.
3) 4-Imidazolone-5-propanoate => N-Formimino-L-glutamate. 4-Imidazolone-5-propanoate + H2O <=> N-Formimino-L-glutamate (R02288, EC 3.5.2.7). Catalysed by imidazolonepropionase: ASPU41_11855.
4) N-Formimino-L-glutamate => N-Formyl-L-glutamate. Reaction R02286. No gene is listed for this step.
5) N-Formyl-L-glutamate => L-Glutamate. Reaction R00525. No gene is listed for this step.
Alternative to steps 4-5: N-Formimino-L-glutamate => L-Glutamate. N-Formimino-L-glutamate + H2O <=> L-Glutamate + Formamide (R02285, EC 3.5.3.8). Catalysed by formiminoglutamase: ASPU41_07575.

## Further reactions
Imidazole-4-acetaldehyde => Imidazole-4-acetate. Imidazole-4-acetaldehyde + NAD+ + H2O <=> Imidazole-4-acetate + NADH + H+ (R04065, EC 1.2.1.3). Catalysed by aldehyde dehydrogenase (NAD+): ASPU41_06410, ASPU41_17545.

## Modules complete in this genome
Histidine biosynthesis, PRPP => histidine (M00026)
Histidine degradation, histidine => N-formiminoglutamate => glutamate (M00045)
